Rhodosporidium toruloides-GEM_v1.3.0 (SysBioChalmers/MESBcourse): Aromatic Compound degradation
Organism: Rhodotorula toruloides NP11
4 reactions and 2 genes.
The model file names no subsystems; reactions are grouped by the subsystem or pathway that their identifiers have in BiGG, VMH, KEGG or MetaCyc, so a group may be only a fragment of its pathway.

reaction | equation | compartment | EC | gene rule | PMID
Benzyl alcohol:NAD+ oxidoreductase | 1.34911 prot_M7WXL1 + NAD + benzyl alcohol => H+ + NADH + benzaldehyde | cytoplasm | 1.1.1.- | RHTO_03075 | -
Benzyl alcohol:NAD+ oxidoreductase (reversible) | 0.695178 prot_M7WXL1 + H+ + NADH + benzaldehyde => NAD + benzyl alcohol | cytoplasm | 1.1.1.- | RHTO_03075 | -
Benzyl alcohol:NAD+ oxidoreductase | 3.15956 prot_M7WK50 + NAD + benzyl alcohol => H+ + NADH + benzaldehyde | cytoplasm | 1.1.1.- | RHTO_05962 | -
Benzyl alcohol:NAD+ oxidoreductase (reversible) | 1.80643 prot_M7WK50 + H+ + NADH + benzaldehyde => NAD + benzyl alcohol | cytoplasm | 1.1.1.- | RHTO_05962 | -

Genes: RHTO_03075, RHTO_05962